One subsystem of AGORA 1.03 Fusobacterium periodonticum 2_1_31, a genome-scale metabolic model of Fusobacterium periodonticum 2_1_31: 3 reactions and 3 genes.

- D-ribulose 5-phosphate(2-) <=> D-Arabinose 5-phosphate in the cytosol. arabinose-5-phosphate isomerase (EC 5.3.1.13), encoded by 469599.3.peg.265.
- L-Ribulose 5-phosphate <=> L-Xylulose 5-phosphate in the cytosol. L-ribulose-5-phosphate 3-epimerase, encoded by 469599.3.peg.1289.
- H2O + 2 NAD+ + UDPglucose <=> 3 H+ + 2 NADH + UDP-D-glucuronate in the cytosol. UDPglucoseNAD+ oxidoreductase, encoded by 469599.3.peg.42.

Genes: 469599.3.peg.265, 469599.3.peg.1289, 469599.3.peg.42

Subsystem: Pentose and glucuronate interconversions